One subsystem of KBase model GCF_001542565.1, a genome-scale metabolic model of [Arthrobacter] sp. ATCC 21022: 5 reactions and 9 genes.
The model file names no subsystems; reactions are grouped by the subsystem or pathway that their identifiers have in BiGG, VMH, KEGG or MetaCyc, so a group may be only a fragment of its pathway.

1. ammonium-hydroxide:NADP+ oxidoreductase, EC 1.6.6.-, 1.7.1.15, 1.7.1.4
   3 NADH + 5 H+ + Nitrite → 2 H2O + 3 NAD + NH3  (cytosol)
   Genes: AUT26_RS18745 and AUT26_RS06130 and AUT26_RS06135 and AUT26_RS06090 and AUT26_RS06010 and AUT26_RS06095

2. carbonate hydro-lyase (carbon-dioxide-forming), EC 4.2.1.1
   H+ + H2CO3 ⇌ H2O + CO2  (cytosol)
   Genes: AUT26_RS16360 and AUT26_RS05720

3. nitric oxide, NAD(P)H2:oxygen oxidoreductase, EC 1.14.12.17
   NADH + 2 O2 + 2 NO ⇌ NAD + H+ + 2 Nitrate  (cytosol)
   Genes: AUT26_RS03605

4. nitric oxide, NADPH2:oxygen oxidoreductase, EC 1.14.12.17
   NADPH + 2 O2 + 2 NO ⇌ NADP + H+ + 2 Nitrate  (cytosol)
   Genes: AUT26_RS03605

5. Nitrite reductase (NAD(P)H), EC 1.7.1.4
   3 NADPH + 5 H+ + Nitrite → 2 H2O + 3 NADP + NH3  (cytosol)
   Genes: (AUT26_RS06090 and AUT26_RS06130 and AUT26_RS06010) or AUT26_RS06095

Subsystem: Nitrogen metabolism